One subsystem of DBVPG1788 (cdanielmachado/yeast_36_strains), a genome-scale metabolic model of Saccharomyces cerevisiae S288C: 6 reactions and 7 genes.
The model file names no subsystems; reactions are grouped by the subsystem or pathway that their identifiers have in BiGG, VMH, KEGG or MetaCyc, so a group may be only a fragment of its pathway.

reaction | equation | compartment | EC | gene rule | PMID
L-alanine transaminase | 2-Oxoglutarate + L-Alanine ⇌ L-Glutamate + Pyruvate | cytosol | 2.6.1.2 | ALT2 [YDR111C] | -
Aspartate transaminase | 2-Oxoglutarate + L-Aspartate ⇌ L-Glutamate + Oxaloacetate | cytosol | 2.6.1.1 | AAT2 [YLR027C] | -
Aspartate transaminase | 2-Oxoglutarate + L-Aspartate ⇌ L-Glutamate + Oxaloacetate | mitochondria | 2.6.1.1 | AAT1 [YKL106W] | -
Aspartate transaminase  peroxisomal | 2-Oxoglutarate + L-Aspartate ⇌ L-Glutamate + Oxaloacetate | peroxisome/glyoxysome | 2.6.1.1 | AAT2 [YLR027C] | -
L-asparaginase | L-Asparagine + H2O → L-Aspartate + Ammonium | cytosol | 3.5.1.1, 3.5.1.38, 3.5.5.4 | ASP1 [YDR321W] | -
Asparagine synthase (glutamine-hydrolysing) | L-Aspartate + ATP + L-Glutamine + H2O → AMP + L-Asparagine + L-Glutamate + H+ + Diphosphate | cytosol | 6.3.5.4 | ASN2 [YGR124W] or YML096W or ASN1 [YPR145W] | -

Subsystem: Alanine and Aspartate Metabolism